GCA_000012845.1 (dienerlab/2026_strain_course): PEPTIDOGLYCANSYN-PWY2
Organism: an organism or community that the file does not name
13 reactions and 9 genes.

1. Phosphoenolpyruvate:UDP-N-acetyl-D-glucosamine 1-carboxyvinyl-transferase (rxn00461_c0), EC 2.5.1.7
   Phosphoenolpyruvate + UDP-N-acetylglucosamine -> Phosphate + UDP-N-acetylglucosamine enolpyruvate  (cytosol)
   Genes: CP000140_1_478

2. UDP-N-acetylmuramate:NADP+ oxidoreductase (rxn02284_c0), EC 1.3.1.98
   H+ + NADH + UDP-N-acetylglucosamine enolpyruvate -> NAD + UDP-MurNAc  (cytosol)
   Genes: CP000140_1_1164

3. UDP-N-acetylmuramate:L-alanine ligase (ADP-forming) (rxn02286_c0), EC 6.3.2.8
   ATP + L-Alanine + UDP-MurNAc -> H+ + ADP + Phosphate + UDP-N-acetylmuramoyl-L-alanine  (cytosol)
   Genes: CP000140_1_2516

4. UDP-N-acetylmuramoyl-L-alanine:D-glutamate ligase(ADP-forming) (rxn02008_c0), EC 6.3.2.9
   ATP + D-Glutamate + UDP-N-acetylmuramoyl-L-alanine -> H+ + ADP + Phosphate + UDP-N-acetylmuramoyl-L-alanyl-D-glutamate  (cytosol)
   Genes: CP000140_1_2519

5. UDP-N-acetylmuramoyl-L-alanyl-D-glutamate:(L)-meso-2,6-diaminoheptanedioate gamma-ligase (ADP-forming) (rxn02011_c0), EC 6.3.2.13
   ATP + meso-2,6-Diaminopimelate + UDP-N-acetylmuramoyl-L-alanyl-D-glutamate -> H+ + ADP + Phosphate + UDP-N-acetylmuramoyl-L-alanyl-D-gamma-glutamyl-meso-2-6-diaminopimelate  (cytosol)
   Genes: CP000140_1_2521

6. UDP-N-acetylmuramoyl-L-alanyl-D-glutamyl-meso-2,6-diaminoheptanedioate:D-alanyl-D-alanine ligase(ADP-forming) (rxn03164_c0), EC 6.3.2.10
   ATP + Ala-Ala + UDP-N-acetylmuramoyl-L-alanyl-D-gamma-glutamyl-meso-2-6-diaminopimelate -> H+ + ADP + Phosphate + UDP-N-acetylmuramoyl-L-alanyl-D-glutamyl-6-carboxy-L-lysyl-D-alanyl- D-alanine  (cytosol)
   Genes: CP000140_1_3397

7. UDP-N-acetylmuramoyl-L-alanyl-gamma-D-glutamyl-meso-2,6-diaminopimeloyl-D-alanyl-D-alanine:undecaprenyl-phosphate phospho-N-acetylmuramoyl-pentapeptide-transferase (rxn03904_c0), EC 2.7.8.13
   UDP-N-acetylmuramoyl-L-alanyl-D-glutamyl-6-carboxy-L-lysyl-D-alanyl- D-alanine + Undecaprenylphosphate <-> UMP + Undecaprenyl-diphospho-N-acetylmuramoyl-L-alanyl-D-glutamyl-meso-2-6-diaminopimeloyl-D-alanyl-D-alanine  (cytosol)
   Genes: CP000140_1_2520

8. UDPMurAc(oyl-L-Ala-D-gamma-Glu-L-Lys-D-Ala-D-Ala):undecaprenyl-phosphate phospho-N-acetylmuramoyl-pentapeptide-transferase (rxn03903_c0), EC 2.7.8.13
   UDPMurAc(oyl-L-Ala-D-gamma-Glu-L-Lys-D-Ala-D-Ala) + Undecaprenylphosphate <-> UMP + MurAc(oyl-L-Ala-D-gamma-Glu-L-Lys-D-Ala-D-Ala)-diphospho- undecaprenol  (cytosol)
   Genes: CP000140_1_2520

9. UDP-N-acetyl-D-glucosamine:N-acetyl-alpha-D-muramyl(oyl-L-Ala-gamma-D-Glu-L-Lys-D-Ala-D-Ala)-diphosphoundecaprenol 4-beta-N-acetylglucosaminlytransferase (rxn03933_c0), EC 2.4.1.227
   UDP-N-acetylglucosamine + MurAc(oyl-L-Ala-D-gamma-Glu-L-Lys-D-Ala-D-Ala)-diphospho- undecaprenol <-> UDP + Undecaprenyl-diphospho-N-acetylmuramoyl-(N-acetylglucosamine)-L-alanyl-gamma-D-glutamyl-L-lysyl-D-alanyl-D-alanine  (cytosol)
   Genes: CP000140_1_2517

10. UDP-N-acetyl-D-glucosamine:undecaprenyl-diphospho-N-acetylmuramoyl-L-alanyl-gamma-D-glutamyl-meso-2,6-diaminopimeloyl-D-alanyl-D-alanine 4-beta-N-acetylglucosaminlytransferase (rxn03408_c0), EC 2.4.1.227
   UDP-N-acetylglucosamine + Undecaprenyl-diphospho-N-acetylmuramoyl-L-alanyl-D-glutamyl-meso-2-6-diaminopimeloyl-D-alanyl-D-alanine <-> UDP + Undecaprenyl-diphospho-N-acetylmuramoyl--N-acetylglucosamine-L-ala-D-glu-meso-2-6-diaminopimeloyl-D-ala-D-ala  (cytosol)
   Genes: CP000140_1_2517

11. UDP-N-acetylmuramate:NADP+ oxidoreductase (rxn02285_c0), EC 1.3.1.98
   H+ + NADPH + UDP-N-acetylglucosamine enolpyruvate -> NADP + UDP-MurNAc  (cytosol)
   Genes: CP000140_1_1164

12. D-AlanineD-Alanine ligase (ADP-forming) (rxn00851_c0), EC 6.3.2.4
   ATP + 2 D-Alanine -> H+ + ADP + Phosphate + Ala-Ala  (cytosol)
   Genes: CP000140_1_2703

13. UDP-N-acetylmuramoyl-L-alanyl-D-glutamyl-L-lysine:alanyl-D-alanine ligase (ADP-forming) (rxn03140_c0), EC 6.3.2.10
   ATP + Ala-Ala + UDP-N-acetylmuramoyl-L-alanyl-D-glutamyl-L-lysine -> H+ + ADP + Phosphate + UDP-N-acetylmuramoyl-L-alanyl-D-glutamyl-L-lysyl-D-alanyl-D-alanine  (cytosol)
   Genes: CP000140_1_3397